Galactose metabolism in an organism or community that the file does not name
Subsystem of SRR9274678.asm1 (Gibbons-Lab/2021_microbiome_course_data), a genome-scale metabolic model of an organism or community that the file does not name. It holds 3 reactions and 2 genes.
The model file names no subsystems; reactions are grouped by the subsystem or pathway that their identifiers have in BiGG, VMH, KEGG or MetaCyc, so a group may be only a fragment of its pathway.

1. Galactose-6-phosphate isomerase
   D-Galactose 6-phosphate <-> D-Tagatose 6-phosphate  (cytosol)
   MetaNetX MNXR99928

2. Galactose 1 phosphate uridylyltransferase, EC 2.7.7.10, 2.7.7.64
   Alpha-D-Galactose 1-phosphate + H+ + UTP <-> Diphosphate + UDPgalactose  (cytosol)
   Genes: k141_63_80
   Rhea 14209, 14210; KEGG R00502; MetaNetX MNXR100014

3. Raffinose galactohydrolase, EC 3.2.1.22
   H2O + Raffinose -> D-Galactose + Sucrose  (cytosol)
   Genes: k141_27_8
   KEGG R01103, R06070; MetaNetX MNXR103419